Vitamin A metabolism in Salmonella enterica subsp enterica serovar Newport str SL254
Subsystem of AGORA2 Salmonella enterica subsp enterica serovar Newport str SL254, a genome-scale metabolic model of Salmonella enterica subsp enterica serovar Newport str SL254, version 2.01. It holds 4 reactions and 8 genes.

1. Retinol Dehydrogenase (All-Trans) (RDH1), EC 1.1.1.1, 1.1.1.105
   NAD+ + All-trans-Retinol <=> H+ + NADH + All-trans-Retinal  (cytosol)
   Genes: MB33_RS09730 or MB33_RS18735 or WP_000152553.1 or WP_000864924.1 or MB33_RS10655

2. Retinol Isomerase (11-Cis) (RETI1), EC 5.2.1.7
   All-trans-Retinol <=> 11-cis-retinol  (cytosol)
   Genes: WP_001216339.1

3. Long-Chain-Alcohol O-Fatty-Acyltransferase (HMR_6671), EC 2.3.1.75, 2.3.1.76, 2.3.1.135
   Palmitoyl-CoA (n-C16:0CoA) + 11-cis-retinol <=> 11-Cis-Retinyl-Palmitate + CoA  (cytosol)
   Genes: MB33_RS06730 or WP_000086692.1

4. Acyl-CoA:retinol O-acyltransferase (RTNLAT)
   Acyl coenzyme A + All-trans-Retinol <=> Retinyl Ester + CoA + H+  (cytosol)
   Genes: WP_000086692.1 or MB33_RS06730

Genes: MB33_RS06730, WP_000086692.1, MB33_RS09730, MB33_RS18735, WP_000152553.1, WP_000864924.1, MB33_RS10655, WP_001216339.1